Pyrimidine metabolism in an organism or community that the file does not name
Subsystem of NL_bin_36_pep (JianfengLiu1/Biohydrogen_GEMs_iMeta), a genome-scale metabolic model of an organism or community that the file does not name. It holds 18 reactions and 4 genes.
The model file names no subsystems; reactions are grouped by the subsystem or pathway that their identifiers have in BiGG, VMH, KEGG or MetaCyc, so a group may be only a fragment of its pathway.

- Cytidine + DATP -> CMP + DADP + H+ in the cytosol. DATP:cytidine 5'-phosphotransferase (EC 2.7.1.48), encoded by NL_bin_36_GM000466.
- DATP + Uridine -> DADP + H+ + UMP in the cytosol. DATP:uridine 5'-phosphotransferase (EC 2.7.1.48), encoded by NL_bin_36_GM000466.
- DCMP + H2O + H+ -> DUMP + Ammonium in the cytosol. DCMP deaminase (EC 3.5.4.12), encoded by NL_bin_36_GM000760.
- DUMP + H+ + 5,10-Methylenetetrahydrofolate + NADPH -> DTMP + NADP+ + 5,6,7,8-Tetrahydrofolate in the cytosol. Thymidylate synthase (FAD dependent) (EC 2.1.1.148), no gene assigned.
- Cytidine + DCTP -> CMP + DCDP + H+ in the cytosol. DCTP:cytidine 5'-phosphotransferase (EC 2.7.1.48), encoded by NL_bin_36_GM000466.
- DCTP + Uridine -> DCDP + H+ + UMP in the cytosol. DCTP:uridine 5'-phosphotransferase (EC 2.7.1.48), encoded by NL_bin_36_GM000466.
- Cytidine + DGTP -> CMP + DGDP + H+ in the cytosol. DGTP:cytidine 5'-phosphotransferase (EC 2.7.1.48), encoded by NL_bin_36_GM000466.
- DGTP + Uridine -> DGDP + H+ + UMP in the cytosol. DGTP:uridine 5'-phosphotransferase (EC 2.7.1.48), encoded by NL_bin_36_GM000466.
- 5,6-dihydrouracil + H2O -> N-Carbamoyl-beta-alanine + H+ in the cytosol. Dihydropyrimidinase (EC 3.5.2.2), encoded by NL_bin_36_GM000258.
- N-Carbamoyl-beta-alanine + H2O + 2 H+ -> Beta-Alanine + CO2 + Ammonium in the cytosol. Beta-ureidopropionase (EC 3.5.1.6), encoded by NL_bin_36_GM000747.
- Cytidine + DTTP -> CMP + DTDP + H+ in the cytosol. DTTP:cytidine 5'-phosphotransferase (EC 2.7.1.48), encoded by NL_bin_36_GM000466.
- DTTP + Uridine -> DTDP + H+ + UMP in the cytosol. DTTP:uridine 5'-phosphotransferase (EC 2.7.1.48), encoded by NL_bin_36_GM000466.
- Cytidine + DUTP <-> CMP + DUDP + H+ in the cytosol. DUTP:cytidine 5'-phosphotransferase (EC 2.7.1.48), encoded by NL_bin_36_GM000466.
- DUTP + Uridine -> DUDP + H+ + UMP in the cytosol. DUTP:uridine 5'-phosphotransferase (EC 2.7.1.48), encoded by NL_bin_36_GM000466.
- Cytidine + ITP -> CMP + H+ + IDP in the cytosol. ITP:cytidine 5'-phosphotransferase (EC 2.7.1.48), encoded by NL_bin_36_GM000466.
- ITP + Uridine -> H+ + IDP + UMP in the cytosol. Uridine kinase (ITP:Uridine) (EC 2.7.1.48), encoded by NL_bin_36_GM000466.
- Cytidine + UTP -> CMP + H+ + UDP in the cytosol. UTP:cytidine 5'-phosphotransferase (EC 2.7.1.48), encoded by NL_bin_36_GM000466.
- Uridine + UTP -> H+ + UDP + UMP in the cytosol. UTP:uridine 5'-phosphotransferase (EC 2.7.1.48), encoded by NL_bin_36_GM000466.

Genes: NL_bin_36_GM000747, NL_bin_36_GM000466, NL_bin_36_GM000760, NL_bin_36_GM000258